Amino sugar and nucleotide sugar metabolism in an organism or community that the file does not name
Subsystem of HOT1A3_6OrMore_gapfill_model_SEED_model (wosnat/HOT1A3-model), a genome-scale metabolic model of an organism or community that the file does not name. It holds 4 reactions and 3 genes.
The model file names no subsystems; reactions are grouped by the subsystem or pathway that their identifiers have in BiGG, VMH, KEGG or MetaCyc, so a group may be only a fragment of its pathway.

- NADP + UDP-MurNAc <-> NADPH + H+ + UDP-N-acetylglucosamine enolpyruvate in the cytosol_0. UDP-N-acetylmuramate:NADP+ oxidoreductase (EC 1.1.1.158, 1.3.1.98), encoded by ACZ81_RS16970.
- UDP-N-acetylglucosamine + Phosphoenolpyruvate -> Phosphate + UDP-N-acetylglucosamine enolpyruvate in the cytosol_0. Phosphoenolpyruvate UDP N acetyl D glucosamine 1 carboxyvinyl transferase (EC 2.5.1.7), encoded by ACZ81_RS03795.
- D-Glucosamine1-phosphate <-> D-Glucosamine phosphate in the cytosol_0. D-Glucosamine 1-phosphate 1,6-phosphomutase (EC 5.4.2.10), encoded by ACZ81_RS09390.
- Acetyl-CoA + D-Glucosamine1-phosphate -> N-Acetyl-D-glucosamine1-phosphate + H+ + CoA in the cytosol_0. Acetyl-CoA:D-glucosamine-1-phosphate N-acetyltransferase (EC 2.3.1.157), encoded by unknown gene.

Genes: ACZ81_RS16970, ACZ81_RS03795, ACZ81_RS09390